Organism: Homo sapiens
Category: Metabolic

Steps
1. NADH + Dihydroxyacetone phosphate + Hydrogen Ion => NAD + Glycerol 3-phosphate; catalysed by Glycerol-3-phosphate dehydrogenase [NAD(+)], cytoplasmic (GPD1)
2. Isotetracosanoyl-CoA + Glycerol 3-phosphate => Coenzyme A + LPA(i-24:0/0:0); catalysed by Glycerol-3-phosphate acyltransferase 1, mitochondrial (GPAM)
3. Heptadecanoyl-CoA + LPA(i-24:0/0:0) => Coenzyme A + PA(i-24:0/17:0); catalysed by 1-acyl-sn-glycerol-3-phosphate acyltransferase alpha (AGPAT1)
4. PA(i-24:0/17:0) + Water => DG(i-24:0/17:0/0:0) + Phosphate; catalysed by Phosphatidate phosphatase LPIN1 (LPIN1)
5. DG(i-24:0/17:0/0:0) + Palmityl-CoA => Coenzyme A + TG(i-24:0/17:0/16:0); catalysed by Diacylglycerol O-acyltransferase 1 (DGAT1)

Linked pathways
Glycolysis via Dihydroxyacetone phosphate

Proteins
Glycerol-3-phosphate acyltransferase 1, mitochondrial (GPAM, Q9HCL2); Glycerol-3-phosphate dehydrogenase [NAD(+)], cytoplasmic (GPD1, P21695); 1-acyl-sn-glycerol-3-phosphate acyltransferase alpha (AGPAT1, Q99943); Diacylglycerol O-acyltransferase 1 (DGAT1, O75907); Phosphatidate phosphatase LPIN1 (LPIN1, Q14693)

Metabolites
Coenzyme A; DG(i-24:0/17:0/0:0); Dihydroxyacetone phosphate; Glycerol 3-phosphate; Heptadecanoyl-CoA; Hydrogen Ion; Isotetracosanoyl-CoA; LPA(i-24:0/0:0); NAD; NADH; PA(i-24:0/17:0); Palmityl-CoA; Phosphate; TG(i-24:0/17:0/16:0); Water

Description
A triglyceride (TG, triacylglycerol, TAG, or triacylglyceride) is an ester derived from glycerol and three fatty acids. Triglycerides are the main constituents of body fat in humans and other animals, as well as vegetable fat. They are also present in the blood to enable the bidirectional transference of adipose fat and blood glucose from the liver, and are a major component of human skin oils. (Wikipedia) De novo biosynthesis of triglycerides is also known as the phosphatidic acid pathway, and it is mainly associated with the liver and adipose tissue. All membrane-localized enzymes are coloured dark green in the image. First, dihydroxyacetone phosphate (or glycerone phosphate) from glycolysis is used by the cytosolic enzyme glycerol-3-phosphate dehydrogenase [NAD(+)] to synthesize sn-glycerol 3-phosphate. Second, the mitochondrial outer membrane enzyme glycerol-3-phosphate acyltransferase esterifies an acyl-group to the sn-1 position of sn-glycerol 3-phosphate to form 1-acyl-sn-glycerol 3-phosphate (lysophosphatidic acid or LPA). The next three steps are localized to the endoplasmic reticulum membrane. The enzyme 1-acyl-sn-glycerol-3-phosphate acyltransferase converts LPA into phosphatidic acid (1,2-diacyl-sn-glycerol 3-phosphate) by esterifying an acyl-group to the sn-2 position of the glycerol backbone. Next, magnesium-dependent phosphatidate phosphatase catalyzes the conversion of phosphatidic acid into diacylglycerol. Last, the enzyme diacylglycerol O-acyltransferase synthesizes triacylglycerol from diacylglycerol and a fatty acyl-CoA.

References
PMID 18238778, PMID 21873652, PMID 16214399, PMID 8944226, PMID 24549054, PMID 7772607, PMID 14702039, PMID 17974005

Pathway: De Novo Triacylglycerol Biosynthesis TG(i-24:0/17:0/16:0) (SMP0042629, PW043533)